Arginine and proline metabolism in an organism or community that the file does not name
Subsystem of BR_LR (itsamit/BovineGut), a genome-scale metabolic model of an organism or community that the file does not name. It holds 42 reactions and 25 genes.
The model file names no subsystems; reactions are grouped by the subsystem or pathway that their identifiers have in BiGG, VMH, KEGG or MetaCyc, so a group may be only a fragment of its pathway.

1. ATP:L-glutamate 5-phosphotransferase, EC 2.7.2.11
   L-Glutamate + ATP <-> L-Glutamyl 5-phosphate + ADP  (c0br)
   Genes: fig|6666666.1104739.peg.1701

2. L glutamate 5 semialdehyde NADP plus 5 oxidoreductase phosphorylating, EC 1.2.1.41
   NADPH + H+ + L-Glutamyl 5-phosphate -> NADP + Phosphate + L-Glutamate5-semialdehyde  (c0br)
   Genes: fig|6666666.1104739.peg.339

3. L-glutamate 5-semialdehyde dehydratase (spontaneous)
   L-Glutamate5-semialdehyde -> 1-Pyrroline-5-carboxylate + H2O + H+  (c0br)
   Genes: unknown gene

4. L-Proline:NADP+ 5-oxidoreductase, EC 1.5.1.2
   NADP + L-Proline <-> NADPH + 2 H+ + 1-Pyrroline-5-carboxylate  (c0br)
   Genes: fig|6666666.1104739.peg.21

5. L-Proline:NAD+ 5-oxidoreductase, EC 1.5.1.2
   NAD + L-Proline <-> NADH + 2 H+ + 1-Pyrroline-5-carboxylate  (c0br)
   Genes: fig|6666666.1104739.peg.21

6. Acetyl-CoA:L-glutamate N-acetyltransferase, EC 2.3.1.1
   L-Glutamate + Acetyl-CoA -> N-Acetyl-L-glutamate + H+ + CoA  (c0br)
   Genes: fig|6666666.1104739.peg.311

7. ATP:N-acetyl-L-glutamate 5-phosphotransferase, EC 2.7.2.8
   ATP + N-Acetyl-L-glutamate <-> ADP + n-acetylglutamyl-phosphate  (c0br)

8. N acetyl L glutamate 5 semialdehyde NADP plus 5 oxidoreductase phosphrylating, EC 1.2.1.38
   n-acetylglutamyl-phosphate + NADPH + H+ -> 2-Acetamido-5-oxopentanoate + NADP + Phosphate  (c0br)
   Genes: fig|6666666.1104739.peg.310

9. N2-Acetyl-L-ornithine:2-oxoglutarate aminotransferase, EC 2.6.1.11
   L-Glutamate + 2-Acetamido-5-oxopentanoate -> 2-Oxoglutarate + N-Acetylornithine  (c0br)

10. N2-Acetyl-L-ornithine:L-glutamate N-acetyltransferase, EC 2.3.1.35
   N-Acetylornithine + L-Glutamate -> Ornithine + N-Acetyl-L-glutamate  (c0br)
   Genes: fig|6666666.1104739.peg.311

11. L ornithine carboxy lyase putrescine forming, EC 4.1.1.17
   Ornithine + H+ -> Putrescine + CO2  (c0br)
   Genes: fig|6666666.1104739.peg.1424

12. L Arginine 4 aminobutanoate amidinotransferase, EC 2.1.4.1
   L-Arginine + GABA <-> 4-Guanidinobutanoate + Ornithine  (c0br)
   Genes: fig|6666666.1104739.peg.395

13. Carbamoyl-phosphate:L-ornithine carbamoyltransferase, EC 2.1.3.3
   Ornithine + Carbamoylphosphate -> Phosphate + H+ + Citrulline  (c0br)
   Genes: fig|6666666.1104739.peg.314

14. N-acetyl-L-citrulline amidohydrolase, EC 3.5.1.16
   H2O + N-Acetyl-L-citrulline <-> Acetate + Citrulline  (c0br)

15. carbamoyl-phosphate:N2-acetyl-L-ornithine carbamoyltransferase, EC 2.1.3.9
   Carbamoylphosphate + N-Acetylornithine -> N-Acetyl-L-citrulline + Phosphate + H+  (c0br)
   Genes: fig|6666666.1104739.peg.396

16. 1-Pyrroline-4-hydroxy-2-carboxylate aminohydrolase (decyclizing), EC 3.5.4.22
   2,5-Dioxopentanoate + NH3 -> 1-Pyrroline-4-hydroxy-2-carboxylate + H2O + H+  (c0br)
   Genes: fig|6666666.1104739.peg.857

17. gamma-glutamyl-gamma aminobutyric acid dehydrogenase, EC 1.2.1.-
   gamma-glutamyl-gamma-butyraldehyde + H2O + NADP -> gamma-Glutamyl-GABA + NADPH + 2 H+  (c0br)
   Genes: fig|6666666.1104739.peg.1038

18. 4-aminobutanal:NAD+ 1-oxidoreductase, EC 1.2.1.-, 1.2.1.19, 1.2.1.3
   4-Aminobutanal + H2O + NAD -> NADH + 2 H+ + GABA  (c0br)
   Genes: fig|6666666.1104739.peg.1038

19. rxn05126, EC 1.2.1.-
   H2O + NAD + gamma-glutamyl-gamma-butyraldehyde -> NADH + 2 H+ + gamma-Glutamyl-GABA  (c0br)
   Genes: fig|6666666.1104739.peg.1038

20. Urea-1-carboxylate amidohydrolase, EC 3.5.1.54
   H2O + 3 H+ + Allophanate -> 2 CO2 + 2 NH3  (c0br)
   Genes: (fig|6666666.1104739.peg.1859) and (fig|6666666.1104739.peg.1859)

21. L-Arginine amidinohydrolase, EC 3.5.3.1
   H2O + L-Arginine -> Ornithine + Urea  (c0br)

22. gamma-glutamyl-gamma aminobutyric acid dehydrogenase, EC 1.2.1.-
   gamma-glutamyl-gamma-butyraldehyde + H2O + NADP -> gamma-Glutamyl-GABA + NADPH + 2 H+  (c0lr)
   Genes: fig|6666666.1104740.peg.1033

23. L-Arginine iminohydrolase, EC 3.5.3.6
   H2O + L-Arginine -> NH3 + Citrulline  (c0lr)
   Genes: fig|6666666.1104740.peg.1792 or fig|6666666.1104740.peg.1792

24. 4-Guanidinobutanamide amidohydrolase, EC 3.5.1.4
   4-Guanidinobutanamide + H2O -> 4-Guanidinobutanoate + NH3  (c0lr)
   Genes: fig|6666666.1104740.peg.418

25. 4-Guanidinobutanoate amidinohydrolase, EC 3.5.3.7
   H2O + 4-Guanidinobutanoate <-> GABA + Urea  (c0lr)
   Genes: fig|6666666.1104740.peg.567

26. L-Proline:NADP+ 5-oxidoreductase, EC 1.5.1.2
   NADP + L-Proline <-> NADPH + 2 H+ + 1-Pyrroline-5-carboxylate  (c0lr)
   Genes: fig|6666666.1104740.peg.482

27. L-Proline:NAD+ 5-oxidoreductase, EC 1.5.1.2
   NAD + L-Proline <-> NADH + 2 H+ + 1-Pyrroline-5-carboxylate  (c0lr)
   Genes: fig|6666666.1104740.peg.482

28. carbamoyl-phosphate:N2-acetyl-L-ornithine carbamoyltransferase, EC 2.1.3.9
   Carbamoylphosphate + N-Acetylornithine -> N-Acetyl-L-citrulline + Phosphate + H+  (c0lr)
   Genes: fig|6666666.1104740.peg.1201

29. 4-aminobutanal:NAD+ 1-oxidoreductase, EC 1.2.1.-, 1.2.1.19, 1.2.1.3
   4-Aminobutanal + H2O + NAD -> NADH + 2 H+ + GABA  (c0lr)
   Genes: fig|6666666.1104740.peg.1033

30. rxn05126, EC 1.2.1.-
   H2O + NAD + gamma-glutamyl-gamma-butyraldehyde -> NADH + 2 H+ + gamma-Glutamyl-GABA  (c0lr)
   Genes: fig|6666666.1104740.peg.1033

31. N2-succinyl-L-arginine iminohydrolase (decarboxylating), EC 2.6.1.69, 3.5.3.23
   N2-Succinyl-L-arginine + 2 H2O + 2 H+ -> N2-Succinyl-L-ornithine + CO2 + 2 NH3  (c0lr)
   Genes: fig|6666666.1104740.peg.1792

32. ATP:L-glutamate 5-phosphotransferase, EC 2.7.2.11
   L-Glutamate + ATP <-> L-Glutamyl 5-phosphate + ADP  (c0lr)
   Genes: fig|6666666.1104740.peg.74

33. L glutamate 5 semialdehyde NADP plus 5 oxidoreductase phosphorylating, EC 1.2.1.41
   NADPH + H+ + L-Glutamyl 5-phosphate -> NADP + L-Glutamate5-semialdehyde + Phosphate  (c0lr)
   Genes: fig|6666666.1104740.peg.73

34. L-glutamate 5-semialdehyde dehydratase (spontaneous)
   L-Glutamate5-semialdehyde -> 1-Pyrroline-5-carboxylate + H2O + H+  (c0lr)
   Genes: unknown gene

35. L-Ornithine:2-oxo-acid aminotransferase, EC 2.6.1.13
   L-Glutamate + L-Glutamate5-semialdehyde -> 2-Oxoglutarate + Ornithine  (c0lr)
   Genes: unknown gene

36. N2-Acetyl-L-ornithine:2-oxoglutarate aminotransferase, EC 2.6.1.11
   2-Oxoglutarate + N-Acetylornithine <-> L-Glutamate + 2-Acetamido-5-oxopentanoate  (c0lr)

37. Acetyl-CoA:L-glutamate N-acetyltransferase, EC 2.3.1.1
   Acetyl-CoA + L-Glutamate -> N-Acetyl-L-glutamate + CoA + H+  (c0lr)
   Genes: fig|6666666.1104740.peg.1513

38. N2-Acetyl-L-ornithine:L-glutamate N-acetyltransferase, EC 2.3.1.35
   N-Acetylornithine + L-Glutamate <-> Ornithine + N-Acetyl-L-glutamate  (c0lr)
   Genes: fig|6666666.1104740.peg.1513

39. L ornithine carboxy lyase putrescine forming, EC 4.1.1.17
   Ornithine + H+ -> Putrescine + CO2  (c0lr)
   Genes: fig|6666666.1104740.peg.135 or fig|6666666.1104740.peg.1258

40. Carbamoyl-phosphate:L-ornithine carbamoyltransferase, EC 2.1.3.3
   Ornithine + Carbamoylphosphate -> Phosphate + H+ + Citrulline  (c0lr)
   Genes: fig|6666666.1104740.peg.1516

41. ATP:N-acetyl-L-glutamate 5-phosphotransferase, EC 2.7.2.8
   ATP + N-Acetyl-L-glutamate <-> ADP + n-acetylglutamyl-phosphate  (c0lr)

42. N acetyl L glutamate 5 semialdehyde NADP plus 5 oxidoreductase phosphrylating, EC 1.2.1.38
   n-acetylglutamyl-phosphate + NADPH + H+ -> 2-Acetamido-5-oxopentanoate + NADP + Phosphate  (c0lr)
   Genes: fig|6666666.1104740.peg.1512

Genes: fig|6666666.1104739.peg.1701, fig|6666666.1104739.peg.311, fig|6666666.1104739.peg.1424, fig|6666666.1104739.peg.857, fig|6666666.1104739.peg.1038, fig|6666666.1104739.peg.21, fig|6666666.1104739.peg.396, fig|6666666.1104739.peg.395, fig|6666666.1104739.peg.339, fig|6666666.1104739.peg.310, fig|6666666.1104739.peg.1859, fig|6666666.1104739.peg.314, fig|6666666.1104740.peg.74, fig|6666666.1104740.peg.1513, fig|6666666.1104740.peg.135, fig|6666666.1104740.peg.1258, fig|6666666.1104740.peg.1033, fig|6666666.1104740.peg.1792, fig|6666666.1104740.peg.418, fig|6666666.1104740.peg.567, fig|6666666.1104740.peg.482, fig|6666666.1104740.peg.1201, fig|6666666.1104740.peg.73, fig|6666666.1104740.peg.1512, fig|6666666.1104740.peg.1516